One subsystem of ecoli_k12 (kshitijtandon/fisabio-gapseq-workshop), a genome-scale metabolic model of an organism or community that the file does not name: 8 reactions and 19 genes.

- H+ + L-Lysine → CO2 + Cadaverine in the cytosol. L-lysine carboxy-lyase (cadaverine-forming) (EC 4.1.1.18), encoded by NP_414728.1 or NP_415220.1 or NP_417440.4 or NP_418541.2 or NP_418555.1.
- 2 H+ + NADH + beta-Alanine ⇌ H2O + NAD + 3-Aminopropanal in the cytosol. 3-aminopropanal:NAD+ oxidoreductase (EC 1.2.1.5), encoded by NP_414846.1 or NP_415816.1 or NP_415903.4 or NP_415933.1 or NP_415961.1 or NP_416042.2 or NP_417147.1 or NP_418045.4.
- 2-Oxoglutarate + Putrescine → L-Glutamate + 4-Aminobutanal in the cytosol. putrescine:2-oxoglutarate aminotransferase (EC 2.6.1.82), encoded by NP_416262.1 or NP_417544.5.
- 2-Oxoglutarate + 5-Aminopentanoate ⇌ L-Glutamate + 5-Oxopentanoate in the cytosol. 5-Aminopentanoate:2-oxoglutarate aminotransferase (EC 2.6.1.48), encoded by NP_415818.1 or NP_416262.1 or NP_417148.1 or NP_417818.1.
- H2O + NAD + 5-Oxopentanoate ⇌ 2 H+ + NADH + Glutarate in the cytosol. glutarate-semialdehyde:NAD+ oxidoreductase (EC 1.2.1.20), encoded by NP_414846.1 or NP_415816.1 or NP_415903.4 or NP_415933.1 or NP_415961.1 or NP_416042.2 or NP_416260.1 or NP_417147.1 or NP_418045.4.
- H2O + NAD + 4-Aminobutanal → 2 H+ + NADH + GABA in the cytosol. 4-aminobutanal:NAD+ 1-oxidoreductase (EC 1.2.1.19, 1.5.1.35), encoded by NP_414846.1 or NP_415816.1 or NP_415903.4 or NP_415933.1 or NP_415961.1 or NP_416042.2 or NP_417147.1 or NP_418045.4.
- 4-Aminobutanal ⇌ H2O + 1-Pyrroline in the cytosol. rxn05118 (EC 2.6.1.82), encoded by NP_416262.1 or NP_417544.5.
- 2 H2O + NAD + 1-Pyrroline → 2 H+ + NADH + GABA in the cytosol. 1-pyrroline dehydrogenase (EC 1.2.1.19, 1.5.1.35), encoded by NP_414846.1 or NP_415816.1 or NP_415903.4 or NP_415933.1 or NP_415961.1 or NP_416042.2 or NP_417147.1 or NP_418045.4.

Genes: NP_414728.1, NP_415220.1, NP_417440.4, NP_418541.2, NP_418555.1, NP_414846.1, NP_415816.1, NP_415903.4, NP_415933.1, NP_415961.1, NP_416042.2, NP_417147.1, NP_418045.4, NP_416262.1, NP_417544.5, NP_415818.1, NP_417148.1, NP_417818.1, NP_416260.1

Subsystem: L-lysine degradation I